iCS1224 (zoey-rw/soil_microbe_GEMs): Nicotinate and nicotinamide metabolism
Organism: an organism or community that the file does not name
8 reactions and 14 genes.
The model file names no subsystems; reactions are grouped by the subsystem or pathway that their identifiers have in BiGG, VMH, KEGG or MetaCyc, so a group may be only a fragment of its pathway.

1. NADPH-NAD-transhydrogenase, EC 1.6.1.1
   NAD + NADPH => NADH + NADP  (cytosol_0)
   Genes: (RL_RS21330 and RL_RS21325 and RL_RS21320) or RL_RS10725 or (RL_RS25375 and RL_RS25380)

2. NAD+ kinase, EC 2.7.1.23
   ATP + NAD => NADP + ADP + H+  (cytosol_0)
   Genes: RL_RS09130
   Note: Gene required for growth on minimal media

3. L-aspartate oxidase, EC 1.4.3.16
   O2 + L-Aspartate => H2O2 + Iminoaspartate  (cytosol_0)
   Genes: RL_RS32865
   Note: Gene required for growth on minimal media

4. quinolinate synthase, EC 2.5.1.72
   Glycerone-phosphate + Iminoaspartate => 2 H2O + Phosphate + H+ + Quinolinate  (cytosol_0)
   Genes: RL_RS32870
   Note: Gene required for growth on minimal media

5. nicotinate-nucleotide pyrophosphorylase, EC 2.4.2.19
   2 H+ + PRPP + Quinolinate => CO2 + PPi + Nicotinate ribonucleotide  (cytosol_0)
   Genes: RL_RS32860
   Note: Gene required for growth on minimal media

6. nicotinate phosphoribosyltransferase, EC 2.4.2.11
   PPi + Nicotinate ribonucleotide <=> H+ + PRPP + Niacin  (cytosol_0)
   Genes: RL_RS01005 or unknown gene

7. nicotinate-nucleotide adenylyltransferase, EC 2.7.7.1
   ATP + H+ + Nicotinate ribonucleotide <=> PPi + Deamido-NAD  (cytosol_0)
   Genes: RL_RS24105
   Note: Gene required for growth on minimal media

8. NAD+ synthase, EC 6.3.1.5
   ATP + NH3 + Deamido-NAD => NAD + PPi + AMP + H+  (cytosol_0)
   Genes: RL_RS13880 or RL_RS06945